# Glycolysis / Gluconeogenesis - Bacillus thuringiensis serovar finitimus YBT-020
KEGG pathway btf00010
Organism: Bacillus thuringiensis serovar finitimus YBT-020 (Prokaryotes > Bacteria > Bacilli > Bacillus)
Derived from the reference map by orthology, which does not show that the pathway is active here.
Class: Metabolism > Carbohydrate metabolism

Glycolysis is the process of converting glucose into pyruvate and generating small amounts of ATP (energy) and NADH (reducing power). It is a central pathway that produces important precursor metabolites: six-carbon compounds of glucose-6P and fructose-6P and three-carbon compounds of glycerone-P, glyceraldehyde-3P, glycerate-3P, phosphoenolpyruvate, and pyruvate. Acetyl-CoA, another important precursor metabolite, is produced by oxidative decarboxylation of pyruvate. When the enzyme genes of this pathway are examined in completely sequenced genomes, the reaction steps of three-carbon compounds from glycerone-P to pyruvate form a conserved core module, which is found in almost all organisms and which sometimes contains operon structures in bacterial genomes. Gluconeogenesis is a synthesis pathway of glucose from noncarbohydrate precursors. It is essentially a reversal of glycolysis with minor variations of alternative paths.

Glycolysis (Embden-Meyerhof pathway), glucose => pyruvate (module M00001, complete in this genome):
1. alpha-D-Glucose => alpha-D-Glucose 6-phosphate. ATP + alpha-D-Glucose <=> ADP + alpha-D-Glucose 6-phosphate (R01786, EC 2.7.1.2). Catalysed by glucokinase: YBT020_10415, YBT020_21005.
2. alpha-D-Glucose 6-phosphate <=> D-Fructose 6-phosphate (R13199, EC 5.3.1.9). Catalysed by glucose-6-phosphate isomerase: pgi (YBT020_24055).
3. D-Fructose 6-phosphate => D-Fructose 1,6-bisphosphate. ATP + D-Fructose 6-phosphate <=> ADP + D-Fructose 1,6-bisphosphate (R00756, EC 2.7.1.11). Catalysed by 6-phosphofructokinase 1: YBT020_22615.
4. D-Fructose 1,6-bisphosphate <=> Glycerone phosphate + D-Glyceraldehyde 3-phosphate (R01068, EC 4.1.2.13). Catalysed by fructose-bisphosphate aldolase, class II: YBT020_26615.
5. Glycerone phosphate <=> D-Glyceraldehyde 3-phosphate. D-Glyceraldehyde 3-phosphate <=> Glycerone phosphate (R01015, EC 5.3.1.1). Catalysed by triosephosphate isomerase (TIM): tpiA (YBT020_25365).
6. D-Glyceraldehyde 3-phosphate <=> 3-Phospho-D-glyceroyl phosphate. D-Glyceraldehyde 3-phosphate + Orthophosphate + NAD+ <=> 3-Phospho-D-glyceroyl phosphate + NADH + H+ (R01061, EC 1.2.1.12, 1.2.1.59). Catalysed by glyceraldehyde 3-phosphate dehydrogenase (phosphorylating): YBT020_25375; glyceraldehyde-3-phosphate dehydrogenase (NAD(P)+) (phosphorylating): YBT020_22535. Alternatively: D-Glyceraldehyde 3-phosphate + Orthophosphate + NADP+ <=> 3-Phospho-D-glyceroyl phosphate + NADPH + H+ (R01063, EC 1.2.1.59). Catalysed by glyceraldehyde-3-phosphate dehydrogenase (NAD(P)+) (phosphorylating): YBT020_22535.
7. 3-Phospho-D-glyceroyl phosphate <=> 3-Phospho-D-glycerate. ATP + 3-Phospho-D-glycerate <=> ADP + 3-Phospho-D-glyceroyl phosphate (R01512, EC 2.7.2.3). Catalysed by phosphoglycerate kinase: pgk (YBT020_25370).
8. 3-Phospho-D-glycerate <=> 2-Phospho-D-glycerate. 2-Phospho-D-glycerate <=> 3-Phospho-D-glycerate (R01518, EC 5.4.2.11, 5.4.2.12). Catalysed by 2,3-bisphosphoglycerate-dependent phosphoglycerate mutase: YBT020_09155, YBT020_10765, gpmA (YBT020_12590), YBT020_18345, YBT020_24670; 2,3-bisphosphoglycerate-independent phosphoglycerate mutase: YBT020_25360.
9. 2-Phospho-D-glycerate <=> Phosphoenolpyruvate. 2-Phospho-D-glycerate <=> Phosphoenolpyruvate + H2O (R00658, EC 4.2.1.11). Catalysed by enolase 1/2/3: eno (YBT020_25355).
10. Phosphoenolpyruvate => Pyruvate. ATP + Pyruvate <=> ADP + Phosphoenolpyruvate (R00200, EC 2.7.1.40). Catalysed by pyruvate kinase: YBT020_16405, YBT020_22610.

Gluconeogenesis, oxaloacetate => fructose-6P (module M00003, complete in this genome):
1. Oxaloacetate => Phosphoenolpyruvate. ATP + Oxaloacetate <=> ADP + Phosphoenolpyruvate + CO2 (R00341, EC 4.1.1.49). Catalysed by phosphoenolpyruvate carboxykinase (ATP): YBT020_23495.
2. Phosphoenolpyruvate <=> 2-Phospho-D-glycerate. Reaction R00658 (eno), as in step 9 of module M00001.
3. 2-Phospho-D-glycerate <=> 3-Phospho-D-glycerate. Reaction R01518 (YBT020_09155, YBT020_10765, gpmA, YBT020_18345, YBT020_24670, YBT020_25360), as in step 8 of module M00001.
4. 3-Phospho-D-glycerate <=> 3-Phospho-D-glyceroyl phosphate. Reaction R01512 (pgk), as in step 7 of module M00001.
5. 3-Phospho-D-glyceroyl phosphate <=> D-Glyceraldehyde 3-phosphate. Reaction R01061 (YBT020_25375, YBT020_22535), as in step 6 of module M00001. Alternatively: Reaction R01063 (YBT020_22535), as in step 6 of module M00001.
6. D-Glyceraldehyde 3-phosphate <=> Glycerone phosphate. Reaction R01015 (tpiA), as in step 5 of module M00001.
7. Glycerone phosphate + D-Glyceraldehyde 3-phosphate <=> D-Fructose 1,6-bisphosphate. Reaction R01068 (YBT020_26615), as in step 4 of module M00001.
8. D-Fructose 1,6-bisphosphate => D-Fructose 6-phosphate. D-Fructose 1,6-bisphosphate + H2O <=> D-Fructose 6-phosphate + Orthophosphate (R00762, EC 3.1.3.11). Catalysed by fructose-1,6-bisphosphatase II: YBT020_24620, glpX (YBT020_26600).

Pyruvate oxidation, pyruvate => acetyl-CoA (module M00307, complete in this genome):
1. Pyruvate + Thiamin diphosphate => 2-(alpha-Hydroxyethyl)thiamine diphosphate. Pyruvate + Thiamin diphosphate <=> 2-(alpha-Hydroxyethyl)thiamine diphosphate + CO2 (R00014, EC 1.2.4.1). Catalysed by pyruvate dehydrogenase E1 component subunit alpha: YBT020_19525; pyruvate dehydrogenase E1 component subunit beta: YBT020_19520.
2. 2-(alpha-Hydroxyethyl)thiamine diphosphate + Enzyme N6-(lipoyl)lysine <=> [Dihydrolipoyllysine-residue acetyltransferase] S-acetyldihydrolipoyllysine + Thiamin diphosphate (R03270, EC 1.2.4.1). Catalysed by pyruvate dehydrogenase E1 component subunit alpha: YBT020_19525; pyruvate dehydrogenase E1 component subunit beta: YBT020_19520.
3. [Dihydrolipoyllysine-residue acetyltransferase] S-acetyldihydrolipoyllysine <=> Acetyl-CoA + Enzyme N6-(dihydrolipoyl)lysine. Acetyl-CoA + Enzyme N6-(dihydrolipoyl)lysine <=> CoA + [Dihydrolipoyllysine-residue acetyltransferase] S-acetyldihydrolipoyllysine (R02569, EC 2.3.1.12). Catalysed by pyruvate dehydrogenase E2 component (dihydrolipoyllysine-residue acetyltransferase): YBT020_13845, YBT020_19515.
- Alternative to steps 1-3: Pyruvate => Acetyl-CoA. Pyruvate + CoA + NAD+ <=> Acetyl-CoA + CO2 + NADH + H+ (R00209, EC 1.2.1.104). Catalysed by pyruvate dehydrogenase E1 component subunit alpha: YBT020_19525; pyruvate dehydrogenase E1 component subunit beta: YBT020_19520; dihydrolipoyl dehydrogenase: acoL (YBT020_13840), YBT020_19510, YBT020_20510; pyruvate dehydrogenase E2 component (dihydrolipoyllysine-residue acetyltransferase): YBT020_13845, YBT020_19515. Alternatively: 2 Reduced ferredoxin + Acetyl-CoA + CO2 + 2 H+ <=> 2 Oxidized ferredoxin + Pyruvate + CoA (R01196, EC 1.2.7.11). Catalysed by 2-oxoglutarate/2-oxoacid ferredoxin oxidoreductase subunit alpha: YBT020_18500; 2-oxoglutarate/2-oxoacid ferredoxin oxidoreductase subunit beta: YBT020_18495.
4. Enzyme N6-(dihydrolipoyl)lysine <=> Enzyme N6-(lipoyl)lysine. Enzyme N6-(dihydrolipoyl)lysine + NAD+ <=> Enzyme N6-(lipoyl)lysine + NADH + H+ (R07618, EC 1.8.1.4). Catalysed by dihydrolipoyl dehydrogenase: acoL, YBT020_19510, YBT020_20510.

Further reactions:
- beta-D-Glucose => beta-D-Glucose 6-phosphate. ATP + beta-D-Glucose <=> ADP + beta-D-Glucose 6-phosphate (R01600, EC 2.7.1.2). Catalysed by glucokinase: YBT020_10415, YBT020_21005.
- alpha-D-Glucose 6-phosphate <=> beta-D-Glucose 6-phosphate (R02739, EC 5.3.1.9). Catalysed by glucose-6-phosphate isomerase: pgi.
- alpha-D-Glucose 6-phosphate <=> beta-D-Fructose 6-phosphate (R02740, EC 5.3.1.9). Catalysed by glucose-6-phosphate isomerase: pgi.
- D-Glyceraldehyde 3-phosphate => 3-Phospho-D-glycerate. D-Glyceraldehyde 3-phosphate + NADP+ + H2O <=> 3-Phospho-D-glycerate + NADPH + H+ (R01058, EC 1.2.1.9). Catalysed by glyceraldehyde-3-phosphate dehydrogenase (NADP+): YBT020_04545.
- Acetate => Acetyl-CoA. ATP + Acetate + CoA <=> AMP + Diphosphate + Acetyl-CoA (R00235, EC 6.2.1.1). Catalysed by acetyl-CoA synthetase: YBT020_12720, YBT020_22855, YBT020_22950.
- Acetaldehyde <=> Acetate. Acetaldehyde + NAD+ + H2O <=> Acetate + NADH + H+ (R00710, EC 1.2.1.3). Catalysed by aldehyde dehydrogenase (NAD+): YBT020_07075, YBT020_14150, YBT020_17405, YBT020_25510.
- (S)-Lactate <=> Pyruvate. (S)-Lactate + NAD+ <=> Pyruvate + NADH + H+ (R00703, EC 1.1.1.27). Catalysed by L-lactate dehydrogenase: ldh (YBT020_09985), ldh (YBT020_24030), ldh (YBT020_24805).
- Ethanol <=> Acetaldehyde. Ethanol + NAD+ <=> Acetaldehyde + NADH + H+ (R00754, EC 1.1.1.1). Catalysed by S-(hydroxymethyl)glutathione dehydrogenase / alcohol dehydrogenase: YBT020_15475; acetaldehyde dehydrogenase / alcohol dehydrogenase: YBT020_21530; alcohol dehydrogenase, propanol-preferring: YBT020_11610.
- D-Glucose 1-phosphate <=> alpha-D-Glucose 6-phosphate (R00959, EC 5.4.2.2). Catalysed by phosphoglucomutase: YBT020_24160.
- D-Glucose => alpha-D-Glucose 6-phosphate. Protein N(pi)-phospho-L-histidine + D-Glucose <=> Protein histidine + alpha-D-Glucose 6-phosphate (R02738, EC 2.7.1.199). Catalysed by sugar PTS system EIIA component: YBT020_26525; glucose PTS system EIICBA or EIICB component: YBT020_19940.
- Salicin => Salicin 6-phosphate. Protein N(pi)-phospho-L-histidine + Salicin <=> Protein histidine + Salicin 6-phosphate (R04394, EC 2.7.1.-). Catalysed by sugar PTS system EIIA component: YBT020_26525.
- Salicin 6-phosphate => beta-D-Glucose 6-phosphate. Salicin 6-phosphate + H2O <=> Salicyl alcohol + beta-D-Glucose 6-phosphate (R05134, EC 3.2.1.86). Catalysed by 6-phospho-beta-glucosidase: YBT020_25955; 6-phospho-beta-glucosidase: YBT020_05065.
- Arbutin => Arbutin 6-phosphate. Protein N(pi)-phospho-L-histidine + Arbutin <=> Protein histidine + Arbutin 6-phosphate (R05132, EC 2.7.1.-). Catalysed by sugar PTS system EIIA component: YBT020_26525.
- Arbutin 6-phosphate => beta-D-Glucose 6-phosphate. Arbutin 6-phosphate + H2O <=> Hydroquinone + beta-D-Glucose 6-phosphate (R05133, EC 3.2.1.86). Catalysed by 6-phospho-beta-glucosidase: YBT020_25955; 6-phospho-beta-glucosidase: YBT020_05065.

Compounds on the reference map, across all species:
Pyruvate; Acetyl-CoA; D-Glucose; Acetate; Oxaloacetate; Thiamin diphosphate; Phosphoenolpyruvate; Acetaldehyde; D-Fructose 6-phosphate; D-Glucose 1-phosphate; Glycerone phosphate; D-Glyceraldehyde 3-phosphate; (S)-Lactate; 3-Phospho-D-glycerate; beta-D-Glucose; 3-Phospho-D-glyceroyl phosphate; alpha-D-Glucose; D-Fructose 1,6-bisphosphate; Ethanol; 2-Phospho-D-glycerate; alpha-D-Glucose 6-phosphate; 2,3-Bisphospho-D-glycerate; beta-D-Glucose 6-phosphate; Salicin; 2-(alpha-Hydroxyethyl)thiamine diphosphate; Arbutin; Arbutin 6-phosphate; Salicin 6-phosphate; Enzyme N6-(lipoyl)lysine; Enzyme N6-(dihydrolipoyl)lysine; [Dihydrolipoyllysine-residue acetyltransferase] S-acetyldihydrolipoyllysine

Modules complete in this genome:
- Glycolysis, core module involving three-carbon compounds (M00002)
- Gluconeogenesis, oxaloacetate => fructose-6P (M00003)
- Glycolysis (Embden-Meyerhof pathway), glucose => pyruvate (M00001)
- Pyruvate oxidation, pyruvate => acetyl-CoA (M00307)

Related pathways:
- Citrate cycle (TCA cycle); Pentose phosphate pathway; Starch and sucrose metabolism; Pyruvate metabolism; Propanoate metabolism
